# De Novo Triacylglycerol Biosynthesis TG(i-22:0/i-19:0/i-20:0) (PW167289)

Organism: Bos taurus
Category: Metabolic
Propagated by homology from PW043234

## Description
A triglyceride (TG, triacylglycerol, TAG, or triacylglyceride) is an ester derived from glycerol and three fatty acids. Triglycerides are the main constituents of body fat in humans and other animals, as well as vegetable fat. They are also present in the blood to enable the bidirectional transference of adipose fat and blood glucose from the liver, and are a major component of human skin oils. (Wikipedia) De novo biosynthesis of triglycerides is also known as the phosphatidic acid pathway, and it is mainly associated with the liver and adipose tissue. All membrane-localized enzymes are coloured dark green in the image. First, dihydroxyacetone phosphate (or glycerone phosphate) from glycolysis is used by the cytosolic enzyme glycerol-3-phosphate dehydrogenase [NAD(+)] to synthesize sn-glycerol 3-phosphate. Second, the mitochondrial outer membrane enzyme glycerol-3-phosphate acyltransferase esterifies an acyl-group to the sn-1 position of sn-glycerol 3-phosphate to form 1-acyl-sn-glycerol 3-phosphate (lysophosphatidic acid or LPA). The next three steps are localized to the endoplasmic reticulum membrane. The enzyme 1-acyl-sn-glycerol-3-phosphate acyltransferase converts LPA into phosphatidic acid (1,2-diacyl-sn-glycerol 3-phosphate) by esterifying an acyl-group to the sn-2 position of the glycerol backbone. Next, magnesium-dependent phosphatidate phosphatase catalyzes the conversion of phosphatidic acid into diacylglycerol. Last, the enzyme diacylglycerol O-acyltransferase synthesizes triacylglycerol from diacylglycerol and a fatty acyl-CoA.

## Reactions among these elements
1. Dihydroxyacetone phosphate + NADH => Glycerol 3-phosphate + NAD; enzyme: Glycerol-3-phosphate dehydrogenase [NAD(+)], cytoplasmic (GPD1)
2. Isodocosanoyl-CoA + Glycerol 3-phosphate => Coenzyme A + LysoPA(i-22:0/0:0); enzyme: Glycerol-3-phosphate acyltransferase (GNPAT)
3. LysoPA(i-22:0/0:0) + Isononadecanoyl-CoA => Coenzyme A + PA(i-22:0/i-19:0); enzyme: 1-Acyl-sn-glycerol-3-phosphate acyltransferase
4. PA(i-22:0/i-19:0) + Water => DG(i-22:0/i-19:0/0:0) + Phosphate; enzyme: Phosphatidate phosphatase
5. DG(i-22:0/i-19:0/0:0) + Isoeicosanoyl-CoA => TG(i-22:0/i-19:0/i-20:0) + Coenzyme A; enzyme: Diacylglycerol O-acyltransferase

## Proteins
Glycerol-3-phosphate dehydrogenase [NAD(+)], cytoplasmic (GPD1, Q5EA88)

## Metabolites
Coenzyme A; DG(i-22:0/i-19:0/0:0); Dihydroxyacetone phosphate; Glycerol 3-phosphate; Hydrogen Ion; Isodocosanoyl-CoA; Isoeicosanoyl-CoA; Isononadecanoyl-CoA; LysoPA(i-22:0/0:0); NAD; NADH; PA(i-22:0/i-19:0); Phosphate; TG(i-22:0/i-19:0/i-20:0); Water